Glycolysis / Gluconeogenesis in Merdimonas faecis (metagenomic species pangenome msp_0379)
Subsystem of Gut microbiome atlas model msp_0379, a genome-scale metabolic model of Merdimonas faecis (metagenomic species pangenome msp_0379). It holds 19 reactions.
The model file names no subsystems; reactions are grouped by the subsystem or pathway that their identifiers have in BiGG, VMH, KEGG or MetaCyc, so a group may be only a fragment of its pathway.

1. ATP:oxaloacetate carboxy-lyase (transphosphorylating), EC 4.1.1.49
   ATP + Oxaloacetate + H+ → ADP + CO2 + Phosphoenolpyruvate  (cytosol)

2. ATP:pyruvate O2-phosphotransferase, EC 2.7.1.40
   ADP + Phosphoenolpyruvate → ATP + Pyruvate  (cytosol)

3. pyruvate:thiamin diphosphate acetaldehydetransferase, EC 1.2.4.1, 2.2.1.6, 4.1.1.1
   Pyruvate + TPP + H+ → CO2 + 2-Hydroxyethyl-ThPP  (cytosol)

4. (S)-Lactate:NAD+ oxidoreductase, EC 1.1.1.27
   NADH + Pyruvate + H+ → NAD + L-Lactate  (cytosol)

5. pyruvate:ferredoxin 2-oxidoreductase (CoA-acetylating), EC 1.2.7.1
   CoA + Pyruvate + 2 Oxidizedferredoxin → CO2 + Acetyl-CoA + 2 H+ + 2 Reducedferredoxin  (cytosol)

6. acetyl-CoA:enzyme N6-(dihydrolipoyl)lysine S-acetyltransferase, EC 2.3.1.12
   Acetyl-CoA + Dihydrolipoamide ⇌ CoA + S-Acetyldihydrolipoamide  (cytosol)

7. 2-Phospho-D-glycerate hydro-lyase, EC 4.2.1.11
   2-Phospho-D-glycerate ⇌ H2O + Phosphoenolpyruvate  (cytosol)

8. Ethanol:NADP+ oxidoreductase, EC 1.1.1.2, 1.1.1.71
   NADP + Ethanol ⇌ NADPH + H+ + Acetaldehyde  (cytosol)

9. Acetaldehyde:NAD+ oxidoreductase, EC 1.2.1.3, 1.2.1.5
   H2O + NAD + Acetaldehyde → NADH + Acetate + 2 H+  (cytosol)

10. Acetate:CoA ligase (AMP-forming), EC 6.2.1.1
   ATP + CoA + Acetate + H+ → PPi + AMP + Acetyl-CoA  (cytosol)

11. Ethanol:NAD+ oxidoreductase, EC 1.1.1.1, 1.1.1.71
   NAD + Ethanol ⇌ NADH + H+ + Acetaldehyde  (cytosol)

12. alpha-D-Glucose 1-phosphate 1,6-phosphomutase, EC 5.4.2.2, 5.4.2.5
   Glucose-1-phosphate ⇌ D-glucose-6-phosphate  (cytosol)

13. alpha-D-Glucose 6-phosphate ketol-isomerase, EC 5.1.3.15, 5.3.1.9
   D-glucose-6-phosphate ⇌ beta-D-Glucose 6-phosphate  (cytosol)

14. beta-D-Glucose 6-phosphate ketol-isomerase, EC 5.3.1.9
   beta-D-Glucose 6-phosphate ⇌ D-fructose-6-phosphate  (cytosol)

15. D-Glyceraldehyde-3-phosphate ketol-isomerase, EC 5.3.1.1
   Glyceraldehyde3-phosphate ⇌ Glycerone-phosphate  (cytosol)

16. D-Glyceraldehyde-3-phosphate:NAD+ oxidoreductase(phosphorylating), EC 1.2.1.12, 1.2.1.13, 1.2.1.59
   NAD + Phosphate + Glyceraldehyde3-phosphate ⇌ NADH + 1,3-Bisphospho-D-glycerate  (cytosol)

17. ATP:3-phospho-D-glycerate 1-phosphotransferase, EC 2.7.2.3
   ADP + 1,3-Bisphospho-D-glycerate → ATP + H+ + 3-Phosphoglycerate  (cytosol)

18. 2-Phospho-D-glycerate 2,3-phosphomutase, EC 5.4.2.1, 5.4.2.4
   2-Phospho-D-glycerate ⇌ 3-Phosphoglycerate  (cytosol)

19. ATP:D-glucose 6-phosphotransferase, EC 2.7.1.1, 2.7.1.2
   ATP + beta-D-Glucose → ADP + beta-D-Glucose 6-phosphate  (cytosol)